AGORA2 Enterococcus faecium EnGen0314: Glutamate metabolism
Organism: Enterococcus faecium EnGen0314
7 reactions and 9 genes.

1. D-Glutamate hydro-lyase (cyclizing)
   D-Glutamate ⇌ 5-Oxo-D-proline + H2O  (cytosol)
   Genes: UKE_RS12365 or pheA [WP_002289137.1]

2. glutamate racemase, EC 5.1.1.3
   D-Glutamate ⇌ L-glutamate  (cytosol)
   Genes: 1158646.3.1683.peg
   MetaNetX MNXR31606

3. L-Alanine Transaminase, EC 2.6.1.2
   2-Oxoglutarate + L-alanine ⇌ L-glutamate + Pyruvate  (cytosol)
   Genes: 1158646.3.1797.peg
   Rhea 19456; KEGG R00258; MetaNetX MNXR95698

4. ATP:L-glutamate 1-phosphotransferase
   ATP + L-glutamate + H+ ⇌ ADP + L-Glutamyl 1-phosphate  (cytosol)
   Genes: UKE_RS10580 or E6A31_RS09165 [WP_002295135.1]

5. Glutamine Synthetase, EC 6.3.1.2
   ATP + L-glutamate + Ammonium → ADP + L-glutamine + H+ + phosphate  (cytosol)
   Genes: 1158646.3.2215_18.peg
   Rhea 16172; KEGG R00253; MetaNetX MNXR100024

6. glutaminase, EC 1.4.1.13, 1.4.7.1, 3.5.1.2, 3.5.1.38, 4.3.3.6, 6.3.4.2, 6.3.5.2, 6.3.5.4, 6.3.5.5
   L-glutamine + H2O → L-glutamate + Ammonium  (cytosol)
   Genes: 1158646.3.1508.peg
   Rhea 15892; KEGG R00256; MetaNetX MNXR100030

7. glutamate dehydrogenase (NADP), EC 1.4.1.4
   L-glutamate + H2O + NADP+ ⇌ 2-Oxoglutarate + H+ + NADPH + Ammonium  (cytosol)
   Genes: 1158646.3.1232_8.peg
   MetaNetX MNXR82980